Sulfur metabolism in an organism or community that the file does not name
Subsystem of 4B03 (sirno/niche_expansion_data), a genome-scale metabolic model of an organism or community that the file does not name. It holds 3 reactions and 4 genes.
The model file names no subsystems; reactions are grouped by the subsystem or pathway that their identifiers have in BiGG, VMH, KEGG or MetaCyc, so a group may be only a fragment of its pathway.

reaction | equation | compartment | EC | gene rule | PMID
Aminoacetaldehyde oxidation | Aminoacetaldehyde + H2O + NAD+ -> Glycine + 2 H+ + NADH | cytosol | - | SEED_fig_6666666_336698_peg_3886 | -
Sulfite reductase (NADPH2) | 5 H+ + 3 NADPH + Sulfite -> 3 H2O + Hydrogen sulfide + 3 NADP+ | cytosol | 1.8.1.2 | SEED_fig_6666666_336698_peg_2380 or SEED_fig_6666666_336698_peg_3520 or (SEED_fig_6666666_336698_peg_3520 and SEED_fig_6666666_336698_peg_3521) | -
Sulfite reductase (cytochrome) periplasmic | 8 H+ + Sulfite + 6 Periplasmic cytochromes c type - reduced -> 3 H2O + Hydrogen sulfide + 6 Periplasmic cytochromes c type oxidized | periplasm | - | - | -

Genes: SEED_fig_6666666_336698_peg_3886, SEED_fig_6666666_336698_peg_2380, SEED_fig_6666666_336698_peg_3520, SEED_fig_6666666_336698_peg_3521